bin58.mdl (vicru93/Community-scale-metabolic-modelling-in-AD): Glycine, serine and threonine metabolism
Organism: an organism or community that the file does not name
19 reactions and 48 genes.
The model file names no subsystems; reactions are grouped by the subsystem or pathway that their identifiers have in BiGG, VMH, KEGG or MetaCyc, so a group may be only a fragment of its pathway.

1. ATP:L-aspartate 4-phosphotransferase, EC 2.7.2.4
   ATP + L-Aspartate <=> ADP + 4-Phospho-L-aspartate  (cytosol)
   Genes: bin58.fa_assembly.RAST.CDS.942 and bin58.fa_assembly.RAST.CDS.1931_mRNA and bin58.fa_assembly.RAST.CDS.1931 and bin58.fa_assembly.RAST.CDS.942_mRNA

2. L-Aspartate-4-semialdehyde:NADP+ oxidoreductase (phosphorylating), EC 1.2.1.11
   NADPH + H+ + 4-Phospho-L-aspartate => NADP + Phosphate + L-Aspartate4-semialdehyde  (cytosol)
   Genes: bin58.fa_assembly.RAST.CDS.943_mRNA and bin58.fa_assembly.RAST.CDS.943

3. L-Homoserine:NAD+ oxidoreductase, EC 1.1.1.3
   NAD + L-Homoserine <=> NADH + H+ + L-Aspartate4-semialdehyde  (cytosol)
   Genes: bin58.fa_assembly.RAST.CDS.1929_mRNA and bin58.fa_assembly.RAST.CDS.1929

4. L-Homoserine:NADP+ oxidoreductase, EC 1.1.1.3
   NADP + L-Homoserine <=> NADPH + H+ + L-Aspartate4-semialdehyde  (cytosol)
   Genes: bin58.fa_assembly.RAST.CDS.1929_mRNA and bin58.fa_assembly.RAST.CDS.1929

5. ATP:(R)-glycerate 3-phosphotransferase, EC 2.7.1.31
   ATP + Glycerate => ADP + H+ + 3-Phosphoglycerate  (cytosol)
   Genes: bin58.fa_assembly.RAST.CDS.1733_mRNA and bin58.fa_assembly.RAST.CDS.1733

6. 3-Phospho-D-glycerate:NAD+ 2-oxidoreductase, EC 1.1.1.95
   NAD + 3-Phosphoglycerate <=> NADH + H+ + 3-Phosphonooxypyruvate  (cytosol)
   Genes: bin58.fa_assembly.RAST.CDS.1321_mRNA and bin58.fa_assembly.RAST.CDS.2222_mRNA and bin58.fa_assembly.RAST.CDS.1321 and bin58.fa_assembly.RAST.CDS.2222

7. ATP:L-homoserine O-phosphotransferase, EC 2.7.1.39
   ATP + L-Homoserine => ADP + H+ + O-Phospho-L-homoserine  (cytosol)
   Genes: bin58.fa_assembly.RAST.CDS.1930 and bin58.fa_assembly.RAST.CDS.1930_mRNA

8. O-phospho-L-homoserine phosphate-lyase (adding water;L-threonine-forming), EC 4.2.99.2, 4.2.3.1
   H2O + O-Phospho-L-homoserine => Phosphate + L-Threonine  (cytosol)
   Genes: bin58.fa_assembly.RAST.CDS.2244_mRNA and bin58.fa_assembly.RAST.CDS.2244

9. L-threonine acetaldehyde-lyase (glycine-forming), EC 4.1.2.5
   L-Threonine <=> Glycine + Acetaldehyde  (cytosol)
   Genes: bin58.fa_assembly.RAST.CDS.1501 and bin58.fa_assembly.RAST.CDS.1501_mRNA

10. 5,10-Methylenetetrahydrofolate:glycine hydroxymethyltransferase, EC 2.1.2.1
   H2O + Glycine + 5-10-Methylenetetrahydrofolate <=> L-Serine + Tetrahydrofolate  (cytosol)
   Genes: bin58.fa_assembly.RAST.CDS.1141 and bin58.fa_assembly.RAST.CDS.1141_mRNA

11. L-serine ammonia-lyase, EC 4.3.1.19, 4.3.1.17
   L-Serine => NH3 + Pyruvate  (cytosol)
   Genes: bin58.fa_assembly.RAST.CDS.1515 and bin58.fa_assembly.RAST.CDS.1516 and bin58.fa_assembly.RAST.CDS.1515_mRNA and bin58.fa_assembly.RAST.CDS.1516_mRNA

12. L-Serine:glyoxylate aminotransferase, EC 2.6.1.45
   Glyoxalate + L-Serine <=> Glycine + Hydroxypyruvate  (cytosol)
   Genes: bin58.fa_assembly.RAST.CDS.1322_mRNA and bin58.fa_assembly.RAST.CDS.1322

13. glycine:lipoylprotein oxidoreductase (decarboxylating and acceptor-aminomethylating), EC 1.4.4.2
   Glycine + H+ + Lipoylprotein => CO2 + S-Aminomethyldihydrolipoylprotein  (cytosol)
   Genes: (bin58.fa_assembly.RAST.CDS.1987_mRNA and bin58.fa_assembly.RAST.CDS.229_mRNA and bin58.fa_assembly.RAST.CDS.229 and bin58.fa_assembly.RAST.CDS.1987 and bin58.fa_assembly.RAST.CDS.2025_mRNA and bin58.fa_assembly.RAST.CDS.2025) or (bin58.fa_assembly.RAST.CDS.2024_mRNA and bin58.fa_assembly.RAST.CDS.230 and bin58.fa_assembly.RAST.CDS.2024 and bin58.fa_assembly.RAST.CDS.1988 and bin58.fa_assembly.RAST.CDS.230_mRNA and bin58.fa_assembly.RAST.CDS.1988_mRNA)

14. S-aminomethyldihydrolipoylprotein:(6S)-tetrahydrofolate aminomethyltransferase (ammonia-forming), EC 2.1.2.10
   Tetrahydrofolate + S-Aminomethyldihydrolipoylprotein => NH3 + 5-10-Methylenetetrahydrofolate + Dihydrolipolprotein  (cytosol)
   Genes: bin58.fa_assembly.RAST.CDS.231_mRNA and bin58.fa_assembly.RAST.CDS.232 and bin58.fa_assembly.RAST.CDS.232_mRNA and bin58.fa_assembly.RAST.CDS.231

15. dihydrolipoylprotein:NAD+ oxidoreductase, EC 1.8.1.4
   NAD + Dihydrolipolprotein <=> NADH + H+ + Lipoylprotein  (cytosol)
   Genes: bin58.fa_assembly.RAST.CDS.228_mRNA and bin58.fa_assembly.RAST.CDS.228

16. L-Allothreonine acetaldehyde-lyase, EC 4.1.2.48, 4.1.2.49, 4.1.2.5
   L-Allothreonine <=> Glycine + Acetaldehyde  (cytosol)
   Genes: bin58.fa_assembly.RAST.CDS.1501 and bin58.fa_assembly.RAST.CDS.1501_mRNA

17. Succinyl-CoA:glycine C-succinyl-transferase(decarboxylating), EC 2.3.1.37
   Glycine + H+ + Succinyl-CoA => CoA + CO2 + 5-Aminolevulinate  (cytosol)

18. L-threonine ammonia-lyase (2-oxobutanoate-forming), EC 4.3.1.19
   L-Threonine => NH3 + 2-Oxobutyrate  (cytosol)

19. choline dehydrogenase, EC 1.1.1.1
   NAD + Choline <=> NADH + H+ + Betaine aldehyde  (cytosol)
   Genes: bin58.fa_assembly.RAST.CDS.627 and bin58.fa_assembly.RAST.CDS.627_mRNA